Path2Models BMID000000142091: Carbon fixation in photosynthetic organisms
Organism: Natronobacterium gregoryi (strain ATCC 43098 / CCM 3738 / NCIMB 2189 / SP2)
16 reactions and 16 genes.
The model assigns no subsystems; reactions are grouped by the KEGG pathway of their KEGG reaction, so a group may be only a fragment of its pathway. Arrows are two-way because the pipeline did not curate directions.

1. D-fructose-1,6-bisphosphate D-glyceraldehyde-3-phosphate-lyase (glycerone-phosphate-forming) (MNXR2184_i), EC 4.1.2.13
   D-fructofuranose 1,6-bisphosphate(4-) ⇌ D-glyceraldehyde 3-phosphate + glycerone phosphate  (intracellular)
   Genes: NATGR_RS03650 or NATGR_RS14110
   KEGG R01068, R01070

2. D-glyceraldehyde-3-phosphate aldose-ketose-isomerase (MNXR5115_i), EC 5.3.1.1
   glycerone phosphate ⇌ D-glyceraldehyde 3-phosphate  (intracellular)
   Genes: tpiA
   KEGG R01015

3. D-glyceraldehyde-3-phosphate:NAD+ oxidoreductase (phosphorylating) (MNXR2549_i), EC 1.2.1.12, 1.2.1.13, 1.2.1.59
   H(+) + NADH(2-) + 3-phosphonato-D-glyceroyl phosphate(4-) ⇌ D-glyceraldehyde 3-phosphate + NAD(+) + phosphate  (intracellular)
   Genes: gap or NATGR_RS08125 or gap
   KEGG R01061

4. D-glyceraldehyde-3-phosphate:NADP+ oxidoreductase (phosphorylating) (MNXR2550_i), EC 1.2.1.13, 1.2.1.59
   H(+) + 3-phosphonato-D-glyceroyl phosphate(4-) + NADPH ⇌ NADP(+) + D-glyceraldehyde 3-phosphate + phosphate  (intracellular)
   Genes: gap or NATGR_RS08125 or gap
   KEGG R01063

5. (S)-Malate:NADP+ oxidoreductase(oxaloacetate-decarboxylating) (MNXR3471_i), EC 1.1.1.38, 1.1.1.39, 1.1.1.40, 4.1.1.3
   CO(2) + pyruvate + NADPH ⇌ NADP(+) + (S)-malate  (intracellular)
   Genes: NATGR_RS01700
   KEGG R00216

6. (S)-malate:NAD+ oxidoreductase (MNXR3464_i), EC 1.1.1.299, 1.1.1.37, 1.1.1.38
   H(+) + NADH(2-) + oxaloacetate ⇌ NAD(+) + (S)-malate  (intracellular)
   Genes: mdh
   KEGG R00342

7. (S)-malate:NAD+ oxidoreductase (decarboxylating) (MNXR3470_i), EC 1.1.1.38, 1.1.1.39, 1.1.1.40, 4.1.1.3
   NAD(+) + (S)-malate ⇌ NADH(2-) + CO(2) + pyruvate  (intracellular)
   Genes: NATGR_RS01700
   KEGG R00214

8. ATP:oxaloacetate carboxy-lyase (transphosphorylating;phosphoenolpyruvate-forming) (MNXR4383_i), EC 4.1.1.49
   CO(2) + ADP + phosphoenolpyruvate ⇌ ATP + oxaloacetate  (intracellular)
   Genes: NATGR_RS14270 or ppc
   KEGG R00341

9. L-Aspartate:2-oxoglutarate aminotransferase (MNXR32641_i), EC 2.6.1.1
   oxaloacetate + L-glutamate ⇌ 2-oxoglutarate + L-aspartate(1-)  (intracellular)
   Genes: NATGR_RS04205 or NATGR_RS14280
   KEGG R00355

10. L-Alanine:2-oxoglutarate aminotransferase (MNXR32635_i), EC 2.6.1.2
   pyruvate + L-glutamate ⇌ 2-oxoglutarate + L-alanine zwitterion  (intracellular)
   Genes: NATGR_RS18430 or NATGR_RS04205 or NATGR_RS14280
   KEGG R00258

11. phosphate:oxaloacetate carboxy-lyase (adding phosphate;phosphoenolpyruvate-forming) (MNXR4381_i), EC 4.1.1.31
   H(+) + oxaloacetate + phosphate ⇌ CO(2) + H2O + phosphoenolpyruvate  (intracellular)
   Genes: ppc or NATGR_RS14270
   KEGG R00345

12. (S)-malate:NADP+ oxidoreductase (MNXR3468_i), EC 1.1.1.299, 1.1.1.82
   H(+) + oxaloacetate + NADPH ⇌ NADP(+) + (S)-malate  (intracellular)
   Genes: mdh
   KEGG R00343

13. Sedoheptulose 1,7-bisphosphate D-glyceraldehyde-3-phosphate-lyase (MNXR2186_i), EC 4.1.2.-, 4.1.2.13
   D-erythrose 4-phosphate(2-) + glycerone phosphate ⇌ sedoheptulose 1,7-bisphosphate(4-)  (intracellular)
   Genes: NATGR_RS03650 or NATGR_RS14110
   KEGG R01829

14. D-Fructose-1,6-bisphosphate 1-phosphohydrolase (MNXR39683_i), EC 3.1.3.11
   H2O + D-fructofuranose 1,6-bisphosphate(4-) ⇌ beta-D-fructofuranose 6-phosphate(2-) + phosphate  (intracellular)
   Genes: NATGR_RS14105 or NATGR_RS14090
   KEGG R00762, R04780

15. ATP:3-phospho-D-glycerate 1-phosphotransferase (MNXR4189_i), EC 2.7.2.3
   3-phosphonato-D-glyceroyl phosphate(4-) + ADP ⇌ 3-phospho-D-glycerate + ATP  (intracellular)
   Genes: NATGR_RS08115
   KEGG R01512

16. D-ribose-5-phosphate aldose-ketose-isomerase (MNXR55894_i), EC 5.3.1.20, 5.3.1.6
   D-ribulose 5-phosphate(2-) ⇌ D-ribose 5-phosphate  (intracellular)
   Genes: rpiA
   KEGG R01056